Path2Models BMID000000142740: Biosynthesis of vancomycin group antibiotics
Organism: Bacillus thuringiensis serovar thuringiensis str. IS5056
1 reaction and 1 gene.
The model assigns no subsystems; reactions are grouped by the KEGG pathway of their KEGG reaction, so a group may be only a fragment of its pathway. Arrows are two-way because the pipeline did not curate directions.

1. dTDPglucose 4,6-hydro-lyase, EC 4.2.1.46
   H2O + dTDP-4-dehydro-6-deoxy-alpha-D-glucose ⇌ dTDP-alpha-D-glucose  (intracellular)
   Genes: H175_ch1165